211880.31 (emmamglass/PATHGENN): Pentose and glucuronate interconversions
Organism: Leptospira interrogans serovar Canicola
4 reactions and 5 genes.
The model file names no subsystems; reactions are grouped by the subsystem or pathway that their identifiers have in BiGG, VMH, KEGG or MetaCyc, so a group may be only a fragment of its pathway.
Gene identifiers with a prefix, such as lil:LA_0869, appear to be sequence matches in KEGG and can belong to other species.

reaction | equation | compartment | EC | gene rule | PMID
rxn00196_c: 2,5-dioxopentanoate:NADP+ 5-oxidoreductase | 2,5-Dioxopentanoate + H2O + NADP ⇌ NADPH + 2-Oxoglutarate + 2 H+ | cytosol | 1.2.1.26, 1.2.1.3 | lil:LA_0869 or sld:T261_0279 | -
rxn38117_c: GALU | UTP + Glucose-1-phosphate ⇌ PPi + UDP-glucose | cytosol | 2.7.7.9 | lis:LIL_20213 | -
rxn01124_c: 2-Dehydro-3-deoxy-D-gluconate:NAD+ 5-oxidoreductase | 2-keto-3-deoxygluconate + NAD ⇌ 2,5-Diketo-3-deoxy-D-gluconate + NADH + H+ | cytosol | 1.1.1.125, 1.1.1.127 | echi:FKX85_09065 | -
rxn01857_c: D-Altronate:NAD+ 3-oxidoreductase | D-Altronate + NAD ⇌ D-Tagaturonate + NADH + H+ | cytosol | 1.1.1.58 | sbu:SpiBuddy_3010 | -